# Cardiolipin Biosynthesis CL(16:0/i-20:0/i-20:0/i-24:0) (SMP0209185)

Organism: Homo sapiens
Category: Metabolite Pathway / Metabolic

## Summary
Cardiolipin (CL) is an important component of the inner mitochondrial membrane where it constitutes about 20% of the total lipid composition. It is essential for the optimal function of numerous enzymes that are involved in mitochondrial energy metabolism (Wikipedia). Cardiolipin biosynthesis occurs mainly in the mitochondria, but there also exists an alternative synthesis route for CDP-diacylglycerol that takes place in the endoplasmic reticulum. This second route may supplement this pathway. All membrane-localized enzymes are coloured dark green in the image. First, dihydroxyacetone phosphate (or glycerone phosphate) from glycolysis is used by the cytosolic enzyme glycerol-3-phosphate dehydrogenase [NAD(+)] to synthesize sn-glycerol 3-phosphate. Second, the mitochondrial outer membrane enzyme glycerol-3-phosphate acyltransferase esterifies an acyl-group to the sn-1 position of sn-glycerol 3-phosphate to form 1-acyl-sn-glycerol 3-phosphate (lysophosphatidic acid or LPA). Third, the enzyme 1-acyl-sn-glycerol-3-phosphate acyltransferase converts LPA into phosphatidic acid (PA or 1,2-diacyl-sn-glycerol 3-phosphate) by esterifying an acyl-group to the sn-2 position of the glycerol backbone. PA is then transferred to the inner mitochondrial membrane to continue cardiolipin synthesis. Fourth, magnesium-dependent phosphatidate cytidylyltransferase catalyzes the conversion of PA into CDP-diacylglycerol. Fifth, CDP-diacylglycerol--glycerol-3-phosphate 3-phosphatidyltransferase synthesizes phosphatidylglycerophosphate (PGP). Sixth, phosphatidylglycerophosphatase and protein-tyrosine phosphatase dephosphorylates PGP to form phosphatidylglycerol (PG). Last, cardiolipin synthase catalyzes the synthesis of cardiolipin by transferring a phosphatidyl group from a second CDP-diacylglycerol to PG. It requires a divalent metal cation cofactor.

## Reactions among these elements
1. Dihydroxyacetone phosphate + NADH => Glycerol 3-phosphate + NAD; enzyme: Glycerol-3-phosphate dehydrogenase [NAD(+)], cytoplasmic (GPD1)

## Proteins
Glycerol-3-phosphate dehydrogenase [NAD(+)], cytoplasmic (GPD1, P21695); 1-Acyl-sn-glycerol-3-phosphate acyltransferase epsilon (AGPAT5, Q9NUQ2); Phosphatidate cytidylyltransferase 2 (CDS2, O95674); CDP-diacylglycerol--glycerol-3-phosphate 3-phosphatidyltransferase, mitochondrial (PGS1, Q32NB8); Phosphatidylglycerophosphatase and protein-tyrosine phosphatase 1 (PTPMT1, Q8WUK0); Cardiolipin synthase (CRLS1, Q9UJA2); Glycerol-3-phosphate acyltransferase

## Genes in the diagram
GPAM

## Metabolites
CDP-DG(i-20:0/i-24:0); Coenzyme A; Cytidine monophosphate; Cytidine triphosphate; Dihydroxyacetone phosphate; Glycerol 3-phosphate; Hydrogen Ion; Isoeicosanoyl-CoA; LysoPA(16:0/0:0); NAD; NADH; PG(16:0/16:0); Phosphate; Pyrophosphate; Water

## References
PMID 16678169, PMID 21173190, PMID 22409430, PMID 16460752, PMID 24549054, PMID 7772607, PMID 14702039, PMID 17974005